One subsystem of model_Formicicum_BIT2 (pg42876/Formicicum_project), a genome-scale metabolic model of an organism or community that the file does not name: 5 reactions and 8 genes.
The model file names no subsystems; reactions are grouped by the subsystem or pathway that their identifiers have in BiGG, VMH, KEGG or MetaCyc, so a group may be only a fragment of its pathway.

1. nadp_c + sbt6p_c → h_c + nadph_c + srb1p_c
   NADP+ + D-Sorbitol 6-phosphate → H+ + Sorbose 1-phosphate + NADPH  (cytosol)
   Genes: EKF86263

2. gtp_c + h_c + man1p_c → ppi_c + gdpman_c
   H+ + D-Mannose 1-phosphate + GTP → Diphosphate + GDP D mannose  (cytosol)
   Genes: EKF85225

3. gdpddman_c + h_c + nadph_c → gdpfuc_c + nadp_c, EC 1.1.1.271
   H+ + NADPH + GDP-4-dehydro-6-deoxy-D-mannose → GDP-L-fucose + NADP+  (cytosol)
   Genes: EKF86276 or EKF86027 or EKF86375 or EKF86271 or EKF85114

4. f1p_c ⇌ dhap_c + glyald_c, EC 4.1.2.13
   D-Fructose 1-phosphate ⇌ D-Glyceraldehyde + Dihydroxyacetone phosphate  (cytosol)
   Genes: EKF84937

5. gtp_c + h_c + man1p_c → gdpmann_c + ppi_c, EC 2.7.7.13
   H+ + D-Mannose 1-phosphate + GTP → Diphosphate + GDP-D-mannose  (cytosol)
   Genes: EKF85225

Genes: EKF86263, EKF85225, EKF86276, EKF86027, EKF86375, EKF86271, EKF85114, EKF84937

Subsystem: Fructose and mannose metabolism